One subsystem of Gut microbiome atlas model msp_0032, a genome-scale metabolic model of Alistipes onderdonkii (metagenomic species pangenome msp_0032): 3 reactions.
The model file names no subsystems; reactions are grouped by the subsystem or pathway that their identifiers have in BiGG, VMH, KEGG or MetaCyc, so a group may be only a fragment of its pathway.

- H2O + trans-2-Enoyl-OPC8-CoA -> 3-Hydroxy-OPC8-CoA in the cytosol. rxn07679 (EC 4.2.1.17, 4.2.1.74), no gene assigned.
- H2O + trans-2-Enoyl-OPC6-CoA -> 3-Hydroxy-OPC6-CoA in the cytosol. rxn07683 (EC 4.2.1.17, 4.2.1.74), no gene assigned.
- H2O + trans-2-Enoyl-OPC4-CoA -> 3-Hydroxy-OPC4-CoA in the cytosol. rxn07687 (EC 4.2.1.17, 4.2.1.74), no gene assigned.

Subsystem: alpha-Linolenic acid metabolism